One subsystem of AGORA 1.03 Enterobacter asburiae LF7a, a genome-scale metabolic model of Enterobacter asburiae LF7a: 23 reactions and 38 genes.

1. Aminoacetone:Oxygen Oxidoreductase (Deaminating) (Flavin-Containing), EC 1.4.3.21, 1.4.3.4, 1.4.3.6
   ammonioacetone + H2O + O2 => Hydrogen peroxide + methylglyoxal + Ammonium  (cytosol)
   Genes: g.27062.CDS.2517

2. aspartate kinase, irreversible
   L-aspartate(1-) + ATP => 4-Phospho-L-aspartate + ADP  (cytosol)
   Genes: 640513.3.peg.411 or 640513.3.peg.4469 or 640513.3.peg.773

3. aspartate-semialdehyde dehydrogenase, EC 1.2.1.11
   L-Aspartate 4-semialdehyde + NADP+ + phosphate <=> 4-Phospho-L-aspartate + H+ + NADPH  (cytosol)
   Genes: 640513.3.peg.3192 or 640513.3.peg.4269

4. choline dehydrogenase, EC 1.1.1, 1.1.1.1
   Choline + NAD+ => betaine aldehyde + H+ + NADH  (cytosol)
   Genes: g.27062.CDS.4395 or g.27062.CDS.2527 or g.27062.CDS.2050 or g.27062.CDS.609 or g.27062.CDS.2460 or g.27062.CDS.4165 or g.27062.CDS.339 or g.27062.CDS.2540

5. pro-D[c]:oxygen oxidoreductase (deaminating)
   O2 + D-proline => 1-pyrroline-2-carboxylate + Hydrogen peroxide + H+  (cytosol)
   Genes: g.27062.CDS.111

6. homoserine dehydrogenase (NADH)
   L-homoserine + NAD+ <=> L-Aspartate 4-semialdehyde + H+ + NADH  (cytosol)
   Genes: 640513.3.peg.4469 or 640513.3.peg.773

7. homoserine dehydrogenase (NADPH), EC 1.1.1.3
   L-homoserine + NADP+ <=> L-Aspartate 4-semialdehyde + H+ + NADPH  (cytosol)
   Genes: 640513.3.peg.4469 or 640513.3.peg.773

8. homoserine kinase, EC 2.7.1.39
   ATP + L-homoserine => ADP + H+ + O-phosphonato-L-homoserine(2-)  (cytosol)
   Genes: 640513.3.peg.774

9. Threonine Synthase, EC 4.2.3.1
   H2O + O-phosphonato-L-homoserine(2-) => phosphate + L-threonine  (cytosol)
   Genes: 640513.3.peg.775

10. Threonine aldolase
   L-threonine => acetaldehyde + Glycine  (cytosol)
   Genes: 640513.3.peg.1548

11. glycine-cleavage complex, EC 1.4.4.2
   Glycine + H+ + Lipoylprotein => S-Aminomethyldihydrolipoylprotein + CO2  (cytosol)
   Genes: g.27062.CDS.3203

12. glycine cleavage complex, EC 2.1.2.10
   S-Aminomethyldihydrolipoylprotein + 5,6,7,8-Tetrahydrofolate => Dihydrolipolprotein + 5,10-Methylenetetrahydrofolate + Ammonium  (cytosol)
   Genes: (g.27062.CDS.3765 and g.27062.CDS.3066) or g.27062.CDS.3505

13. glycine-cleavage complex, EC 1.8.1.4
   Dihydrolipolprotein + NAD+ => H+ + Lipoylprotein + NADH  (cytosol)
   Genes: g.27062.CDS.157 or (g.27062.CDS.3765 and g.27062.CDS.3203) or (unknown gene and g.27062.CDS.3765 and unknown gene)

14. glycine C-acetyltransferase, EC 2.3.1.29, 2.3.1.37
   Acetyl-CoA + Glycine <=> L-2-amino-3-oxobutanoic acid + CoA  (cytosol)
   Genes: 640513.3.peg.280

15. L-threonine dehydrogenase, EC 1.1.1.103
   NAD+ + L-threonine => L-2-amino-3-oxobutanoic acid + H+ + NADH  (cytosol)
   Genes: 640513.3.peg.281

16. L-Threonine Deaminase, EC 4.3.1.19
   L-threonine => 2-Oxobutanoate + Ammonium  (cytosol)
   Genes: 640513.3.peg.1610 or 640513.3.peg.3939 or 640513.3.peg.4437

17. 3-Phospho-D-glycerateNAD+ 2-oxidoreductase
   3-Phospho-D-glycerate + NAD+ <=> 3-phosphonatooxypyruvate(3-) + H+ + NADH  (cytosol)
   Genes: 640513.3.peg.3740 or 640513.3.peg.808

18. Phosphoserine Transaminase, EC 2.6.1.52
   3-phosphonatooxypyruvate(3-) + L-glutamate(1-) => 2-Oxoglutarate + O-Phospho-L-serine  (cytosol)
   Genes: 640513.3.peg.1583

19. Phosphoserine Phosphatase (L-Serine), EC 3.1.3.3
   H2O + O-Phospho-L-serine => phosphate + L-serine  (cytosol)
   Genes: 640513.3.peg.3423 or 640513.3.peg.4320 or 640513.3.peg.755

20. L-Serine hydro-lyase (adding homocysteine)
   Hydrogen sulfide + L-serine => L-cysteine + H2O  (cytosol)
   Genes: g.27062.CDS.1675

21. glycine hydroxymethyltransferase
   L-serine + 5,6,7,8-Tetrahydrofolate => Glycine + H2O + 5,10-Methylenetetrahydrofolate  (cytosol)
   Genes: 640513.3.peg.3414

22. serine-pyruvate aminotransferase, EC 2.6.1.51
   pyruvate + L-serine <=> L-alanine + 3-hydroxypyruvate  (cytosol)
   Genes: g.27062.CDS.1047 and g.27062.CDS.1047

23. d_Serine deaminase, EC 4.3.1.18
   D-serine => Ammonium + pyruvate  (cytosol)
   Genes: g.27062.CDS.159

Subsystem: Glycine, serine, alanine, and threonine metabolism